AGORA2 Escherichia coli LCT EC52: Benzoate degradation
Organism: Escherichia coli LCT EC52
3 reactions and 2 genes.

1. 3-oxoadipyl-CoA thiolase (3OXCOAT), EC 2.3.1.174
   CoA + 3-Oxoadipyl-CoA -> Acetyl-CoA + Succinyl-CoA  (cytosol)

2. 1,2-dihydrodihydroxybenzoate dehydrogenase (BZDIOLDH), EC 1.3.1.25
   cis-1,2-dihydroxycyclohexa-3,5-diene-1-carboxylate + NAD+ -> Catechol + CO2 + H+ + NADH  (cytosol)
   Genes: WP_000347672.1

3. benzoylformate carboxy-lyase (BZLFCL)
   Benzoylformate + H+ <-> Benzaldehyde + CO2  (cytosol)
   Genes: D833_RS0118995

Genes: WP_000347672.1, D833_RS0118995